Organism: Saccharomyces cerevisiae S288C
Source: YMDB

Reactions of these enzymes among the pathway's metabolites
1. PA(12:0/20:1(13Z)) + Hydrogen Ion + Cytidine triphosphate => Pyrophosphate + CDP-DG(12:0/20:1(13Z)); enzyme: Phosphatidate cytidylyltransferase (CDS1), Phosphatidate cytidylyltransferase, mitochondrial (TAM41)
2. CDP-DG(12:0/20:1(13Z)) + Glycerol 3-phosphate => PGP(12:0/20:1(13Z)) + Hydrogen Ion + Cytidine monophosphate; enzyme: CDP-diacylglycerol--glycerol-3-phosphate 3-phosphatidyltransferase (PGS1)
3. PGP(12:0/20:1(13Z)) + Water => Phosphate + PG(12:0/20:1(13Z)); enzyme: Phosphatidylglycerophosphatase GEP4, mitochondrial (GEP4)
4. PG(12:0/20:1(13Z)) + CDP-DG(12:0/20:1(13Z)) => Cytidine monophosphate + Hydrogen Ion + CL(12:0/20:1(13Z)/12:0/20:1(13Z)); enzyme: Cardiolipin synthase (CRD1)
5. CL(12:0/20:1(13Z)/12:0/20:1(13Z)) => 1-MLCL(0:0/16:0/16:0/16:0); enzyme: Cld1p (N1P9W4)
6. 2-MLCL(16:0/16:0/16:0/0:0) => CL(12:0/20:1(13Z)/12:0/20:1(13Z)); enzyme: Taz1p (N1NWI7)

Proteins
Probable 1-acyl-sn-glycerol-3-phosphate acyltransferase (SLC1, YDL052C, P33333); Glycerol-3-phosphate O-acyltransferase 1 (GPT1, YBL011W, P32784); Glycerol-3-phosphate O-acyltransferase 2 (GPT2, YKR067W, P36148); Lysophospholipid acyltransferase (ALE1, YOR175C, Q08548); CDP-diacylglycerol--glycerol-3-phosphate 3-phosphatidyltransferase (PGS1, YCL004W, P25578); Phosphatidate cytidylyltransferase (CDS1, YBR029C, P38221); Cardiolipin synthase (CRD1, YDL142C, Q07560); Lipase 5 (TGL5, YOR081C, Q12043); Lipase 4 (TGL4, YKR089C, P36165); Phosphatidylglycerophosphatase GEP4, mitochondrial (GEP4, YHR100C, P38812); Taz1p (N1NWI7); Cld1p (N1P9W4); Mitochondrial distribution and morphology protein 35 (MDM35, YKL053C-A, O60200); Mitochondrial distribution and morphology protein 10 (MDM10, YAL010C, P18409); Maintenance of mitochondrial morphology protein 1 (MMM1, YLL006W, P41800); Mitochondrial distribution and morphology protein 34 (MDM34, YGL219C, P53083); Phosphatidate cytidylyltransferase, mitochondrial (TAM41, YGR046W, P53230); Protein UPS1, mitochondrial (UPS1, YLR193C, Q05776); Lysophosphatidic acid:oleoyl-CoA acyltransferase 1 (LOA1, YPR139C, Q06508); Mitochondrial distribution and morphology protein 12 (MDM12, YOL009C, Q92328)

Metabolites
Coenzyme A; Glycerol 3-phosphate; Pyrophosphate; LPA(16:0/0:0); Cytidine triphosphate; Palmityl-CoA; Dihydroxyacetone phosphate; Cytidine monophosphate; NADPH; NADP; hexadec-2-enoyl-CoA; palmitoyl-CoA; hydron; water; phosphate; PA(16:0/16:1(9Z)); CL(12:0/20:1(13Z)/12:0/20:1(13Z)); 1-MLCL(0:0/16:0/16:0/16:0); 2-MLCL(16:0/16:0/16:0/0:0); CDP-DG(12:0/20:1(13Z)); PA(12:0/20:1(13Z)); PGP(12:0/20:1(13Z)); PG(12:0/20:1(13Z)); Glycerone phosphate

Pathway: Cardiolipin Biosynthesis CL(12:0/20:1(13Z)/12:0/20:1(13Z)) (PW008050)